model_synecho (BioSystemsUM/biomeneco): Drains pathway
Organism: an organism or community that the file does not name
86 reactions.

Boundary reactions, extracellular, leaves the system: 2-Phosphoglycolate; Hydrochloric acid; ADP; 3-Phospho-D-glycerate; L-Glutamate; 3-Phospho-D-glyceroyl phosphate; 2-Phospho-D-glycerate; Calcium catium; Lactosylceramide; 3-D-Glucosyl-1,2-diacylglycerol; Orotate; Phosphoenolpyruvate; Acetate; Superoxide; 7-Aminocephalosporanic acid; L-Alanine; Chitobiose; Sulfoquinovosyldiacylglycerol; D-Galactosyl-N-acetyl-D-galactosaminyl-(N-acetylneuraminyl)-D-galactosyl-D-glucosylceramide; (S)-1-Pyrroline-5-carboxylate; D-Glucuronate; Glucosylceramide; N-Acetylneuraminyl-D-galactosyl-N-acetyl-D-galactosaminyl-(N-acetylneuraminyl)-D-galactosyl-D-glucosylceramide; Novobiocin; Hydrogen sulfide; L-Proline; D-Glutamate; Cobalt ion; Arsenite; Phosphatidylglycerol; L-Asp(4-L-Arg); Glycine; Folate; Globoside; Phosphatidate; L-Histidine; Ethanol; L-Lysine; Isoniazid; D-Alanyl-D-alanine; Diphosphate; Penicillin; Molybdate; Cys-Gly; D-Fructose; Nitrite; Manganese(2+); L-Glutamine; gamma-L-Glutamyl-L-cysteine; Thiosulfate; Selenite; Zinc cation; alpha-D-Galactosyl-(1->4)-beta-D-galactosyl-(1->4)-beta-D-glucosyl-(1<->1)-ceramide; ammonium; GM3; Sucrose; L-Serine; Selenate; 4-Trimethylammoniobutanoate; beta-D-Glucose; N-Acetyl-D-galactosaminyl-(N-acetylneuraminyl)-D-galactosyl-D-glucosylceramide; Triphosphate; Maltose; L-Arginine; ATP; Fe3+; Digalactosyl-diacylglycerol; HCO3-; Pyruvate; Potassium catium; Perillic acid; D-Glycerate.

Boundary reactions, extracellular, both ways: H2O; Nitrate; Fe2+; CO2; Magnesium cation; Oxygen; Sodium cation; Ammonia; H+; D-Glucose; Sulfate; hn; Orthophosphate.

Boundary reactions, cytoplasmic, leaves the system: e-Biomass.